De Novo Triacylglycerol Biosynthesis TG(10:0/i-12:0/12:0) (SMP0032062, PW032961)

Organism: Homo sapiens
Category: Metabolite Pathway / Metabolic

Description
A triglyceride (TG, triacylglycerol, TAG, or triacylglyceride) is an ester derived from glycerol and three fatty acids. Triglycerides are the main constituents of body fat in humans and other animals, as well as vegetable fat. They are also present in the blood to enable the bidirectional transference of adipose fat and blood glucose from the liver, and are a major component of human skin oils. (Wikipedia) De novo biosynthesis of triglycerides is also known as the phosphatidic acid pathway, and it is mainly associated with the liver and adipose tissue. All membrane-localized enzymes are coloured dark green in the image. First, dihydroxyacetone phosphate (or glycerone phosphate) from glycolysis is used by the cytosolic enzyme glycerol-3-phosphate dehydrogenase [NAD(+)] to synthesize sn-glycerol 3-phosphate. Second, the mitochondrial outer membrane enzyme glycerol-3-phosphate acyltransferase esterifies an acyl-group to the sn-1 position of sn-glycerol 3-phosphate to form 1-acyl-sn-glycerol 3-phosphate (lysophosphatidic acid or LPA). The next three steps are localized to the endoplasmic reticulum membrane. The enzyme 1-acyl-sn-glycerol-3-phosphate acyltransferase converts LPA into phosphatidic acid (1,2-diacyl-sn-glycerol 3-phosphate) by esterifying an acyl-group to the sn-2 position of the glycerol backbone. Next, magnesium-dependent phosphatidate phosphatase catalyzes the conversion of phosphatidic acid into diacylglycerol. Last, the enzyme diacylglycerol O-acyltransferase synthesizes triacylglycerol from diacylglycerol and a fatty acyl-CoA.

Reactions and transport
1. NADH + Dihydroxyacetone phosphate + Hydrogen Ion => NAD + Glycerol 3-phosphate; catalyst: Glycerol-3-phosphate dehydrogenase [NAD(+)], cytoplasmic (GPD1)
2. Decanoyl-CoA + Glycerol 3-phosphate => Coenzyme A + LPA(10:0/0:0); catalyst: Glycerol-3-phosphate acyltransferase 1, mitochondrial (GPAM)
3. Isododecanoyl-CoA + LPA(10:0/0:0) => Coenzyme A + PA(10:0/i-12:0); catalyst: 1-acyl-sn-glycerol-3-phosphate acyltransferase alpha (AGPAT1)
4. Water + PA(10:0/i-12:0) => DG(10:0/i-12:0/0:0) + Phosphate; catalyst: Phosphatidate phosphatase LPIN1 (LPIN1)
5. DG(10:0/i-12:0/0:0) + Lauroyl-CoA => Coenzyme A + TG(10:0/i-12:0/12:0); catalyst: Diacylglycerol O-acyltransferase 1 (DGAT1)

Linked pathways
Glycolysis via Dihydroxyacetone phosphate

Proteins
Glycerol-3-phosphate acyltransferase 1, mitochondrial (GPAM, Q9HCL2); Glycerol-3-phosphate dehydrogenase [NAD(+)], cytoplasmic (GPD1, P21695); 1-acyl-sn-glycerol-3-phosphate acyltransferase alpha (AGPAT1, Q99943); Diacylglycerol O-acyltransferase 1 (DGAT1, O75907); Phosphatidate phosphatase LPIN1 (LPIN1, Q14693)

Metabolites
Coenzyme A; DG(10:0/i-12:0/0:0); Decanoyl-CoA; Dihydroxyacetone phosphate; Glycerol 3-phosphate; Hydrogen Ion; Isododecanoyl-CoA; LPA(10:0/0:0); Lauroyl-CoA; NAD; NADH; PA(10:0/i-12:0); Phosphate; TG(10:0/i-12:0/12:0); Water

References
PMID 18238778, PMID 21873652, PMID 16214399, PMID 8944226, PMID 24549054, PMID 7772607, PMID 14702039, PMID 17974005